Pyrimidine synthesis in Salmonella enterica subsp enterica serovar Agona str 49 E 09
Subsystem of AGORA2 Salmonella enterica subsp enterica serovar Agona str 49 E 09, a genome-scale metabolic model of Salmonella enterica subsp enterica serovar Agona str 49 E 09, version 2.01. It holds 23 reactions and 21 genes.

reaction | equation | compartment | EC | gene rule | PMID
Carbamoyl-Phosphate Synthase (Glutamine-Hydrolysing) | 2 ATP + L-glutamine + H2O + Bicarbonate → 2 ADP + Carbamoyl phosphate + L-glutamate + 2 H+ + phosphate | cytosol | 6.3.5.5 | 1265625.3.1457_4.peg or 1265625.3.1458_1.peg | -
aspartate carbamoyltransferase | L-aspartate + Carbamoyl phosphate → N-Carbamoyl-L-aspartate + H+ + phosphate | cytosol | 2.1.3.2 | 1265625.3.3398_5.peg | -
Dihydroorotase | (S)-dihydroorotate + H2O ⇌ N-Carbamoyl-L-aspartate + H+ | cytosol | 3.5.2.3 | 1265625.3.1870_6.peg | -
CTP Synthase (Glutamine) | ATP + L-glutamine + H2O + UTP → ADP + CTP + L-glutamate + 2 H+ + phosphate | cytosol | 6.3.4.2 | 1265625.3.1160_19.peg | -
dihydoorotic acid dehydrogenase (quinone8) | (S)-dihydroorotate + Ubiquinone-8 → Orotate + Ubiquinol-8 | cytosol | 1.3.5.2 | 1265625.3.3491_12.peg | -
Orotidine-5-phosphate pyrophosphate phosphoribosyltransferase | Orotate + 5-Phospho-alpha-D-ribose 1-diphosphate → Orotidine 5-phosphate + Diphosphate | cytosol | 2.4.2.10 | 1265625.3.2815_13.peg | -
Orotidine-5-Phosphate Decarboxylase | H+ + Orotidine 5-phosphate → CO2 + UMP | cytosol | 4.1.1.23 | 1265625.3.2376_14.peg | -
dihydroorotic acid (menaquinone-8) | (S)-dihydroorotate + Menaquinone 8 → Menaquinol 8 + Orotate | cytosol | 1.3.5.2 | 1265625.3.3491_12.peg | -
Uridine Kinase (ATP:Uridine) | ATP + Uridine → ADP + H+ + UMP | cytosol | 2.7.1.213, 2.7.1.48 | SA49_RS08750 or WP_000132082.1 or (WP_000806795.1 or SA49_RS12395) | -
cytidine kinase (dCTP:Cytidine) | Cytidine + dCTP → CMP + dCDP + H+ | cytosol | 2.7.1.48 | SA49_RS08750 or (WP_000806795.1 or SA49_RS12395) | -
cytidine kinase (dUTP:Cytidine) | Cytidine + dUTP → CMP + dUDP + H+ | cytosol | 2.7.1.48 | SA49_RS08750 or (SA49_RS12395 or WP_000806795.1) | -
cytidine kinase (dATP:Cytidine) | Cytidine + dATP → CMP + dADP + H+ | cytosol | 2.7.1.48 | SA49_RS08750 or (WP_000806795.1 or SA49_RS12395) | -
cytidine kinase (dGTP:Cytidine) | Cytidine + dGTP → CMP + dGDP + H+ | cytosol | 2.7.1.48 | SA49_RS08750 or (WP_000806795.1 or SA49_RS12395) | -
cytidine kinase (dTTP:Cytidine) | Cytidine + dTTP → CMP + dTDP + H+ | cytosol | 2.7.1.48 | SA49_RS08750 or (WP_000806795.1 or SA49_RS12395) | -
uridine kinase (GTP:Uridine) | GTP + Uridine → GDP + H+ + UMP | cytosol | 2.7.1.48 | SA49_RS08750 or WP_000132082.1 or (SA49_RS12395 or WP_000806795.1) | -
uridine kinase (ITP:Uridine) | ITP(3-) + Uridine → H+ + IDP(3-) + UMP | cytosol | 2.7.1.48 | SA49_RS08750 or WP_000132082.1 or (SA49_RS12395 or WP_000806795.1) | -
uridine kinase (UTP:Uridine) | Uridine + UTP → H+ + UDP + UMP | cytosol | 2.7.1.48 | SA49_RS08750 or (SA49_RS12395 or WP_000806795.1) | -
uridine kinase (dCTP:Uridine) | dCTP + Uridine → dCDP + H+ + UMP | cytosol | 2.7.1.48 | SA49_RS08750 or (WP_000806795.1 or SA49_RS12395) | -
uridine kinase (dUTP:Uridine) | dUTP + Uridine → dUDP + H+ + UMP | cytosol | 2.7.1.48 | SA49_RS08750 or (SA49_RS12395 or WP_000806795.1) | -
uridine kinase (dATP:Uridine) | dATP + Uridine → dADP + H+ + UMP | cytosol | 2.7.1.48 | SA49_RS08750 or (WP_000806795.1 or SA49_RS12395) | -
uridine kinase (dGTP:Uridine) | dGTP + Uridine → dGDP + H+ + UMP | cytosol | 2.7.1.48 | SA49_RS08750 or (WP_000806795.1 or SA49_RS12395) | -
uridine kinase (dTTP:Uridine) | dTTP + Uridine → dTDP + H+ + UMP | cytosol | 2.7.1.48 | SA49_RS08750 or (WP_000806795.1 or SA49_RS12395) | -
yUMP synthetase | alpha-D-Ribose 5-phosphate + uracil ⇌ H2O + Pseudouridine 5-phosphate | cytosol | 4.2.1.70 | (SA49_RS09595 and SA49_RS15840) or (SA49_RS15010 and (WP_000079130.1 or SA49_RS20495) and SA49_RS13665 and SA49_RS17675 and SA49_RS15260 and SA49_RS08225) | -